Organism: Escherichia coli (strain MS 21-1)
Category: Metabolite Pathway / Metabolic
Propagated by homology from SMP0641499

Description:
Phospholipids are membrane components in E. coli. The major phospholipids of E. coli are phosphatidylethanolamine, phosphatidylglycerol, and cardiolipin. All phospholipids contain sn-glycerol-3-phosphate esterified with fatty acids at the sn-1 and sn-2 positions. The reaction starts from a glycerone phosphate (dihydroxyacetone phosphate) produced in glycolysis. The glycerone phosphate is transformed into an sn-glycerol 3-phosphate (glycerol 3 phosphate) by NADPH-driven glycerol-3-phosphate dehydrogenase. sn-Glycerol 3-phosphate is transformed to a 1-acyl-sn-glycerol 3-phosphate (lysophosphatidic acid). This can be achieved by an sn-glycerol-3-phosphate acyltransferase that interacts either with a long-chain acyl-CoA or with an acyl-[acp]. The 1-acyl-sn-glycerol 3-phosphate is transformed into a 1,2-diacyl-sn-glycerol 3-phosphate (phosphatidic acid) through a 1-acylglycerol-3-phosphate O-acyltransferase. This compound is then converted into a CPD-diacylglycerol through a CTP phosphatidate cytididyltransferase. CPD-diacylglycerol can be transformed either into an L-1-phosphatidylserine or an L-1-phosphatidylglycerol-phosphate through a phosphatidylserine synthase or a phosphatidylglycerophosphate synthase, respectively. The L-1-phosphatidylserine transforms into L-1-phosphatidylethanolamine through a phosphatidylserine decarboxylase. On the other hand, L-1-phosphatidylglycerol-phosphate gets transformed into an L-1-phosphatidyl-glycerol through a phosphatidylglycerophosphatase. These 2 products combine to produce a cardiolipin and an ethanolamine. The L-1 phosphatidyl-glycerol can also interact with cardiolipin synthase resulting in a glycerol and a cardiolipin.

Pathway: Cardiolipin Biosynthesis CL(16:1(9Z)/18:1(9Z)/18:1(9Z)/14:0) (SMP0671334)